AGORA2 Streptococcus agalactiae GB00002: Fructose and mannose metabolism
Organism: Streptococcus agalactiae GB00002
16 reactions and 25 genes.

reaction | equation | compartment | EC | gene rule | PMID
ETLPT: ATP:erythritol 4-phosphotransferase | ATP + Erythritol ⇌ ADP + D-Erythritol 4-phosphate | cytosol | - | SAG0300_RS113210 or glpK [WP_000093527.1] | -
FBP26: Fructose-2, 6-Bisphosphate 2-Phosphatase | beta-D-fructofuranose 2,6-bisphosphate(4-) + Water → D-Fructose 6-phosphate + hydrogenphosphate | cytosol | 3.1.3.46 | SAG0300_RS119525 | -
ADP1P: ADP:D-fructose-6-phosphate 1-phosphotransferase | ADP + D-Fructose 6-phosphate ⇌ AMP + D-Fructose 1,6-bisphosphate + proton | cytosol | - | SAG0300_RS117950 or WP_000065860.1 | -
ITPF6PT: ITP:D-fructose-6-phosphate 1-phosphotransferase | D-Fructose 6-phosphate + ITP(3-) ⇌ D-Fructose 1,6-bisphosphate + proton + IDP(3-) | cytosol | - | SAG0300_RS116725 | -
F6PE4PL: D-Fructose-6-phosphate D-erythrose-4-phosphate-lyase | D-Fructose 6-phosphate + hydrogenphosphate → Acetyl phosphate + D-Erythrose 4-phosphate + Water | cytosol | 4.1.2.22 | SAG0300_RS116595 | -
MAN6PI: Mannose-6-Phosphate Isomerase | D-Mannose 6-phosphate ⇌ D-Fructose 6-phosphate | cytosol | 5.3.1.8 | SAG0300_RS111170 or WP_001294263.1 or SAG0300_RS111340 | -
r0191: UTP:D-Fructose-6-Phosphate 1-Phosphotransferase | D-Fructose 6-phosphate + UTP → D-Fructose 1,6-bisphosphate + proton + UDP | cytosol | - | SAG0300_RS116725 | -
FK: Fucokinase | ATP + L-fucose → ADP + L-Fucose 1-phosphate + proton | cytosol | 2.7.1.52 | WP_000640758.1 or SAG0300_RS116315 | -
RMPA: Rhamnulose-1-phosphate aldolase | L-Rhamnulose 1-phosphate ⇌ Dihydroxyacetone phosphate + (S)-lactaldehyde | cytosol | 4.1.2.19 | SAG0300_RS116595 | -
FBA2: D-Fructose 1-Phosphate D-Glyceraldehyde-3-Phosphate-Lyase | D-Fructose 1-phosphate ⇌ Dihydroxyacetone phosphate + D-Glyceraldehyde | cytosol | 4.1.2.13 | SAG0300_RS117990 | -
TRIOK: Triokinase | ATP + D-Glyceraldehyde → ADP + Glyceraldehyde 3-phosphate + proton | cytosol | 2.7.1.28 | SAG0300_RS115190 or SAG0300_RS0110020 or WP_000869898.1 or SAG0300_RS114100 or SAG0300_RS111990 | -
SCALDOR: salicylaldehyde:NAD+ oxidoreductase | Water + Nicotinamide adenine dinucleotide + Salicylaldehyde ⇌ 2 proton + Nicotinamide adenine dinucleotide - reduced + Salicylic acid, o-Hydroxybenzoic acid | cytosol | - | SAG0300_RS114010 or WP_000542452.1 | -
XYLI2: xylose isomerase | D-glucose ⇌ D-Fructose | cytosol | 5.3.1.5 | QOR44_RS02235 [WP_000148892.1] or SAG0300_RS116790 | -
HEX7: Hexokinase (D-Fructose:ATP) | ATP + D-Fructose → ADP + D-Fructose 6-phosphate + proton | cytosol | 2.7.1.1, 2.7.1.4 | SAG0300_RS111345 or WP_000164268.1 | -
KHK: Ketohexokinase | ATP + D-Fructose → ADP + D-Fructose 1-phosphate + proton | cytosol | 2.7.1.3 | SAG0300_RS114580 | -
r0612: UTP:D-Tagatose 6-phosphate 1-phosphotransferase | D-Tagatose 6-phosphate + UTP ⇌ proton + D-Tagatose 1,6-biphosphate + UDP | cytosol | - | SAG0300_RS116725 | -

Genes: SAG0300_RS117950, WP_000065860.1, SAG0300_RS113210, glpK, SAG0300_RS116595, SAG0300_RS117990, SAG0300_RS119525, WP_000640758.1, SAG0300_RS116315, SAG0300_RS111345, WP_000164268.1, SAG0300_RS116725, SAG0300_RS114580, SAG0300_RS111170, WP_001294263.1, SAG0300_RS111340, SAG0300_RS114010, WP_000542452.1, SAG0300_RS115190, SAG0300_RS0110020, WP_000869898.1, SAG0300_RS114100, SAG0300_RS111990, QOR44_RS02235, SAG0300_RS116790